Pathway: Pentose phosphate pathway - Yersinia pestis 91001 (biovar Microtus)
KEGG pathway ypm00030
Organism: Yersinia pestis 91001 (biovar Microtus) (Prokaryotes > Bacteria > Enterobacteria > Yersinia)
Genes are placed on KEGG's reference pathway by orthology. The organism may not use every step.
Class: Metabolism > Carbohydrate metabolism

[Pentose phosphate pathway (Pentose phosphate cycle) (module M00004, complete in this genome)]
1) beta-D-Glucose 6-phosphate => D-Glucono-1,5-lactone 6-phosphate. beta-D-Glucose 6-phosphate + NADP+ <=> D-Glucono-1,5-lactone 6-phosphate + NADPH + H+ (R02736, EC 1.1.1.363, 1.1.1.49). Catalysed by glucose-6-phosphate 1-dehydrogenase: zwf (YP_1909). Alternatively: beta-D-Glucose 6-phosphate + NAD+ <=> D-Glucono-1,5-lactone 6-phosphate + NADH + H+ (R10907, EC 1.1.1.363). Catalysed by glucose-6-phosphate 1-dehydrogenase: zwf.
2) D-Glucono-1,5-lactone 6-phosphate => 6-Phospho-D-gluconate. D-Glucono-1,5-lactone 6-phosphate + H2O <=> 6-Phospho-D-gluconate (R02035, EC 3.1.1.31). Catalysed by 6-phosphogluconolactonase: YP_1011.
3) 6-Phospho-D-gluconate => D-Ribulose 5-phosphate. 6-Phospho-D-gluconate + NADP+ <=> D-Ribulose 5-phosphate + CO2 + NADPH + H+ (R01528, EC 1.1.1.44). Catalysed by 6-phosphogluconate dehydrogenase: gnd (YP_1430). Alternatively: 6-Phospho-D-gluconate + NAD+ <=> D-Ribulose 5-phosphate + CO2 + NADH + H+ (R10221, EC 1.1.1.343). Catalysed by 6-phosphogluconate dehydrogenase: gnd.
4) D-Ribulose 5-phosphate <=> D-Xylulose 5-phosphate (R01529, EC 5.1.3.1). Catalysed by ribulose-phosphate 3-epimerase: rpe (YP_0157).
5) From the product of step 3: D-Ribulose 5-phosphate <=> D-Ribose 5-phosphate. D-Ribose 5-phosphate <=> D-Ribulose 5-phosphate (R01056, EC 5.3.1.6). Catalysed by ribose 5-phosphate isomerase A: rpiA2 (YP_3612), rpiA1 (YP_1299); ribose 5-phosphate isomerase B: rpiB1 (YP_0334).
6) D-Ribose 5-phosphate + D-Xylulose 5-phosphate <=> Sedoheptulose 7-phosphate + D-Glyceraldehyde 3-phosphate. Sedoheptulose 7-phosphate + D-Glyceraldehyde 3-phosphate <=> D-Ribose 5-phosphate + D-Xylulose 5-phosphate (R01641, EC 2.2.1.1). Catalysed by transketolase: tktA3 (YP_3516), tktA1 (YP_0372), tktA2 (YP_0373).
7) Sedoheptulose 7-phosphate + D-Glyceraldehyde 3-phosphate <=> D-Erythrose 4-phosphate + D-Fructose 6-phosphate (R08575, EC 2.2.1.2). Catalysed by transaldolase: talB (YP_3718).
8) D-Erythrose 4-phosphate + D-Xylulose 5-phosphate <=> D-Fructose 6-phosphate + D-Glyceraldehyde 3-phosphate. D-Fructose 6-phosphate + D-Glyceraldehyde 3-phosphate <=> D-Erythrose 4-phosphate + D-Xylulose 5-phosphate (R01067, EC 2.2.1.1). Catalysed by transketolase: tktA3, tktA1, tktA2.
9) D-Fructose 6-phosphate <=> alpha-D-Glucose 6-phosphate. alpha-D-Glucose 6-phosphate <=> D-Fructose 6-phosphate (R13199, EC 5.3.1.9). Catalysed by glucose-6-phosphate isomerase: pgi (YP_3080).
10) alpha-D-Glucose 6-phosphate <=> beta-D-Glucose 6-phosphate (R02739, EC 5.3.1.9). Catalysed by glucose-6-phosphate isomerase: pgi.

[Entner-Doudoroff pathway, glucose-6P => glyceraldehyde-3P + pyruvate (module M00008, complete in this genome)]
1) beta-D-Glucose 6-phosphate => D-Glucono-1,5-lactone 6-phosphate. Reaction R02736 (zwf), as in step 1 of module M00004.
2) D-Glucono-1,5-lactone 6-phosphate => 6-Phospho-D-gluconate. Reaction R02035 (YP_1011), as in step 2 of module M00004.
3) 6-Phospho-D-gluconate => 2-Dehydro-3-deoxy-6-phospho-D-gluconate. 6-Phospho-D-gluconate <=> 2-Dehydro-3-deoxy-6-phospho-D-gluconate + H2O (R02036, EC 4.2.1.12). Catalysed by phosphogluconate dehydratase: edd (YP_2344).
4) 2-Dehydro-3-deoxy-6-phospho-D-gluconate <=> D-Glyceraldehyde 3-phosphate + Pyruvate (R05605, EC 4.1.2.14). Catalysed by 2-dehydro-3-deoxyphosphogluconate aldolase / (4S)-4-hydroxy-2-oxoglutarate aldolase: eda (YP_1910).

[Formaldehyde assimilation, ribulose monophosphate pathway (module M00345, partly present)]
1) D-Ribulose 5-phosphate + Formaldehyde <=> D-arabino-Hex-3-ulose 6-phosphate. Reaction R05338. No gene is listed for this step.
2) D-arabino-Hex-3-ulose 6-phosphate <=> D-Fructose 6-phosphate. Reaction R05339. No gene is listed for this step.
3) D-Fructose 6-phosphate => D-Fructose 1,6-bisphosphate. ATP + D-Fructose 6-phosphate <=> ADP + D-Fructose 1,6-bisphosphate (R00756, EC 2.7.1.11). Catalysed by 6-phosphofructokinase 1: pfkA (YP_0080).
4) D-Fructose 1,6-bisphosphate <=> D-Glyceraldehyde 3-phosphate. D-Fructose 1,6-bisphosphate <=> Glycerone phosphate + D-Glyceraldehyde 3-phosphate (R01068, EC 4.1.2.13). Catalysed by fructose-bisphosphate aldolase, class II: fbaA (YP_3520), fba (YP_3323).

[Further reactions]
  D-Ribose 5-phosphate <=> 5-Phospho-alpha-D-ribose 1-diphosphate. ATP + D-Ribose 5-phosphate <=> AMP + 5-Phospho-alpha-D-ribose 1-diphosphate (R01049, EC 2.7.6.1). Catalysed by ribose-phosphate pyrophosphokinase: prsA (YP_1861).
  2-Dehydro-3-deoxy-D-gluconate => 2-Dehydro-3-deoxy-6-phospho-D-gluconate. ATP + 2-Dehydro-3-deoxy-D-gluconate <=> ADP + 2-Dehydro-3-deoxy-6-phospho-D-gluconate (R01541, EC 2.7.1.45). Catalysed by 2-dehydro-3-deoxygluconokinase: kdgK (YP_3353).
  D-Fructose 1,6-bisphosphate => D-Fructose 6-phosphate. D-Fructose 1,6-bisphosphate + H2O <=> D-Fructose 6-phosphate + Orthophosphate (R00762, EC 3.1.3.11). Catalysed by fructose-1,6-bisphosphatase II: glpX (YP_0093); fructose-1,6-bisphosphatase I: fbp (YP_0563).
  alpha-D-Glucose 6-phosphate <=> beta-D-Fructose 6-phosphate (R02740, EC 5.3.1.9). Catalysed by glucose-6-phosphate isomerase: pgi.
  D-Gluconic acid => 6-Phospho-D-gluconate. ATP + D-Gluconic acid <=> ADP + 6-Phospho-D-gluconate (R01737, EC 2.7.1.12). Catalysed by gluconokinase: gntV (YP_3315), idnK (YP_2351).
  D-Gluconic acid <=> 2-Keto-D-gluconic acid. D-Gluconic acid + NADP+ <=> 2-Keto-D-gluconic acid + NADPH + H+ (R01739, EC 1.1.1.215). Catalysed by glyoxylate/hydroxypyruvate/2-ketogluconate reductase: ldhA3 (YP_3988).
  D-Ribose <=> D-Ribose 5-phosphate. ATP + D-Ribose <=> ADP + D-Ribose 5-phosphate (R01051, EC 2.7.1.15). Catalysed by ribokinase: rbsK5 (YP_3926), rbsK1 (YP_0008).
  alpha-D-Ribose 1-phosphate <=> D-Ribose 5-phosphate (R01057, EC 5.4.2.2, 5.4.2.7). Catalysed by phosphoglucomutase: pgm (YP_2488); phosphopentomutase: deoB (YP_3743).
  2-Deoxy-D-ribose 1-phosphate <=> 2-Deoxy-D-ribose 5-phosphate (R02749, EC 5.4.2.7). Catalysed by phosphopentomutase: deoB.
  2-Deoxy-D-ribose 5-phosphate <=> D-Glyceraldehyde 3-phosphate. 2-Deoxy-D-ribose 5-phosphate <=> D-Glyceraldehyde 3-phosphate + Acetaldehyde (R01066, EC 4.1.2.4). Catalysed by deoxyribose-phosphate aldolase: deoC2 (YP_3745), deoC3 (YP_3925), deoC1 (YP_1269).
  Deoxyribose <=> 2-Deoxy-D-ribose 5-phosphate. 2-Deoxy-D-ribose 5-phosphate + ADP <=> Deoxyribose + ATP (R02750, EC 2.7.1.15). Catalysed by ribokinase: rbsK5, rbsK1.
  D-Ribose 1,5-bisphosphate => 5-Phospho-alpha-D-ribose 1-diphosphate. D-Ribose 1,5-bisphosphate + ATP <=> 5-Phospho-alpha-D-ribose 1-diphosphate + ADP (R06836, EC 2.7.4.23). Catalysed by ribose 1,5-bisphosphokinase: phnN (YP_0619).

[Modules complete in this genome]
  Glucuronate degradation, glucuronate => pyruvate + glyceraldehyde-3P (M00061)
  Pentose phosphate pathway (Pentose phosphate cycle) (M00004)
  PRPP biosynthesis, ribose-5P => PRPP (M00005)
  Pentose phosphate pathway, oxidative phase, glucose-6P => ribulose-5P (M00006)
  Pentose phosphate pathway, non-oxidative phase, fructose-6P => ribose-5P (M00007)
  Entner-Doudoroff pathway, glucose-6P => glyceraldehyde-3P + pyruvate (M00008)
  Galacturonate degradation, bacteria, galacturonate => pyruvate + glyceraldehyde-3P (M00631)
